# Monobactam biosynthesis - Rhizobium sp. SL42
KEGG pathway rhiu00261
Organism: Rhizobium sp. SL42 (Prokaryotes > Bacteria > Alphaproteobacteria > Rhizobium)
Genes are placed on KEGG's reference pathway by orthology. The organism may not use every step.
Only part of this genome's gene assignments is listed here.
Class: Metabolism > Biosynthesis of other secondary metabolites

[Reactions]
* L-Aspartate => 4-Phospho-L-aspartate. ATP + L-Aspartate <=> ADP + 4-Phospho-L-aspartate (R00480, EC 2.7.2.4). Catalysed by aspartate kinase: IM739_00855.
* Sulfate => Adenylyl sulfate. ATP + Sulfate <=> Diphosphate + Adenylyl sulfate (R00529, EC 2.7.7.4). Catalysed by sulfate adenylyltransferase subunit 2: cysD (IM739_08135).
